One subsystem of KBase model GCF_000010785.1, a genome-scale metabolic model of Hydrogenobacter thermophilus TK-6: 21 reactions and 13 genes.
The model file names no subsystems; reactions are grouped by the subsystem or pathway that their identifiers have in BiGG, VMH, KEGG or MetaCyc, so a group may be only a fragment of its pathway.

- 4 H+ + UroporphyrinogenI <-> 4 CO2 + CoproporphyrinogenI in the cytosol. Uroporphyrinogen I carboxy-lyase (EC 4.1.1.37), encoded by HTH_RS03885. KEGG R04972.
- 2 5-Aminolevulinate -> 2 H2O + H+ + Porphobilinogen in the cytosol. 5-aminolevulinate hydro-lyase (adding 5-aminolevulinate and cyclizing; porphobilinogen-forming) (EC 4.2.1.24), encoded by HTH_RS02435. KEGG R00036.
- H2O + 4 Porphobilinogen -> 4 NH3 + Hydroxymethylbilane in the cytosol. porphobilinogen:(4-[2-carboxyethyl]-3-[carboxymethyl]pyrrol-2-yl)methyltransferase (hydrolysing) (EC 2.5.1.61, 4.3.1.8), encoded by HTH_RS06395. KEGG R00084.
- Hydroxymethylbilane <-> H2O + UroporphyrinogenIII in the cytosol. Hydroxymethylbilane hydro-lyase(cyclizing) (EC 4.2.1.75), encoded by HTH_RS09245. KEGG R03165.
- 4 H+ + UroporphyrinogenIII <-> 4 CO2 + CoproporphyrinogenIII in the cytosol. Uroporphyrinogen-III carboxy-lyase (EC 4.1.1.37), encoded by HTH_RS03885. KEGG R03197.
- 2 S-Adenosyl-L-methionine + CoproporphyrinogenIII <-> 2 CO2 + 2 L-Methionine + ProtoporphyrinogenIX + 2 5'-Deoxyadenosine in the cytosol. coproporphyrinogen-III:S-adenosyl-L-methionine oxidoreductase(decarboxylating) (EC 1.3.98.3, 1.3.99.22), encoded by HTH_RS06370. KEGG R06895.
- O2 + 2 H+ + CoproporphyrinogenIII <-> 2 H2O + 2 CO2 + ProtoporphyrinogenIX in the cytosol. Coproporphyrinogen:oxygen oxidoreductase(decarboxylating) (EC 1.3.3.3), encoded by HTH_RS06495. KEGG R03220.
- 3 O2 + 2 ProtoporphyrinogenIX <-> 6 H2O + 2 Protoporphyrin in the cytosol. Protoporphyrinogen-IX:oxygen oxidoreductase (EC 1.3.3.4), encoded by HTH_RS07880. KEGG R03222.
- Protoporphyrin + Fe2+ <-> Heme + 2 H+ in the cytosol. protoheme ferro-lyase (protoporphyrin-forming) (EC 4.99.1.1), encoded by HTH_RS01705. KEGG R00310.
- H2O + Heme + Farnesyldiphosphate <-> PPi + H+ + hemeO in the cytosol. protoheme IX farnesyltransferase (EC 2.5.1.-), encoded by HTH_RS03500. KEGG R07411.
- 5-Aminolevulinate <-> L-Glutamate1-semialdehyde in the cytosol. (S)-4-Amino-5-oxopentanoate 4,5-aminomutase (EC 5.4.3.8), encoded by HTH_RS05030 and HTH_RS06795. KEGG R02272.
- NADPH + H+ + L-Glutamyl-tRNA-Glu <-> NADP + L-Glutamate1-semialdehyde + tRNA-Glu in the cytosol. L-glutamate-semialdehyde: NADP+ oxidoreductase(L-glutamyl-tRNA(Glu)-forming) (EC 1.2.1.70), encoded by HTH_RS01660. KEGG R04109.
- ATP + L-Glutamate + tRNA-Glu -> PPi + AMP + H+ + L-Glutamyl-tRNA-Glu in the cytosol. L-Glutamate:tRNA(Glu) ligase (AMP-forming) (EC 6.1.1.17, 6.1.1.24), encoded by HTH_RS03000. KEGG R05578.
- ATP + H+ + Cobinamide -> Triphosphate + Adenosyl cobinamide in the cytosol. ATP:cobinamide Cobeta-adenosyltransferase (EC 2.5.1.17), no gene assigned. KEGG R07268.
- ATP + Adenosyl cobinamide -> ADP + H+ + Adenosyl cobinamide phosphate in the cytosol. Adenosyl cobinamide kinase (EC 2.7.1.156), no gene assigned. KEGG R05221.
- GTP + Adenosyl cobinamide phosphate -> PPi + H+ + Adenosylcobinamide-GDP in the cytosol. Adenosyl cobinamide phosphate guanyltransferase (EC 2.7.7.62), no gene assigned. KEGG R05222.
- alpha-Ribazole + Adenosylcobinamide-GDP -> H+ + GMP + Calomide in the cytosol. Adenosylcobalamin 5'-phosphate synthase (EC 2.7.8.26), no gene assigned. KEGG R05223.
- NAD + Precorrin 2 -> NADH + 2 H+ + Sirohydrochlorin in the cytosol. S-Adenosyl-L-methionine:uroporphyrin-III C-methyltransferase (EC 1.3.1.76), no gene assigned. KEGG R03947.
- Sirohydrochlorin + Fe2+ -> 2 H+ + Siroheme in the cytosol. S-Adenosyl-L-methionine:uroporphyrin-III C-methyltransferase (EC 4.99.1.4), no gene assigned. KEGG R02864.
- Nicotinate ribonucleotide + Dimethylbenzimidazole -> H+ + Niacin + alpha-Ribazole 5'-phosphate in the cytosol. Nicotinate-nucleotide:dimethylbenzimidazole phospho-D-ribosyltransferase (EC 2.4.2.21), no gene assigned. KEGG R04148.
- H2O + alpha-Ribazole 5'-phosphate -> Phosphate + alpha-Ribazole in the cytosol. alpha-ribazole 5-phosphate phosphatase (EC 3.1.3.73), no gene assigned. KEGG R04594.

Genes: HTH_RS03885, HTH_RS06395, HTH_RS09245, HTH_RS03000, HTH_RS02435, HTH_RS05030, HTH_RS06795, HTH_RS06370, HTH_RS03500, HTH_RS06495, HTH_RS07880, HTH_RS01660, HTH_RS01705

Subsystem: Porphyrin and chlorophyll metabolism